Rhodosporidium toruloides-GEM_v1.3.0 (ranaabarghout/kinGEMs): Transport (part 3 of 8)
Organism: Rhodotorula toruloides NP11
1567 reactions and 129 genes.
The model file names no subsystems; reactions are grouped by the subsystem or pathway that their identifiers have in BiGG, VMH, KEGG or MetaCyc, so a group may be only a fragment of its pathway.

441. r_3570_reverse
   sn-glycero-3-phosphocholine [cytoplasm] -> sn-glycero-3-phosphocholine [endoplasmic reticulum membrane]

442. sn-glycero-3-phosphocholine transport, ER membrane-cytoplasm (r_3570)
   sn-glycero-3-phosphocholine [endoplasmic reticulum membrane] -> sn-glycero-3-phosphocholine [cytoplasm]
   Note: Modeling reaction required for intercellular transport, gene unknown

443. r_3606_reverse
   sn-glycero-3-phosphocholine [cytoplasm] -> sn-glycero-3-phosphocholine [cell envelope]

444. sn-glycero-3-phosphocholine transport, cell envelope-cytoplasm (r_3606)
   sn-glycero-3-phosphocholine [cell envelope] -> sn-glycero-3-phosphocholine [cytoplasm]
   Note: Modeling reaction required for intercellular transport, gene unknown

445. glycerol transport (r_1171)
   glycerol [extracellular] + H+ [extracellular] -> glycerol [cytoplasm] + H+ [cytoplasm]
   Genes: RHTO_03685 or RHTO_03825
   Note: Included by getModelFromHomology

446. glycerol transport via channel (r_1172)
   glycerol [cytoplasm] -> glycerol [extracellular]
   Genes: RHTO_03090
   Note: Included by getModelFromHomology

447. r_3597_reverse
   glycerol [cytoplasm] -> glycerol [lipid particle]

448. glycerol transport, lipid particle-cytoplasm (r_3597)
   glycerol [lipid particle] -> glycerol [cytoplasm]
   Note: Modeling reaction required for intercellular transport, gene unknown

449. glycine transport (r_1173)
   H+ [extracellular] + L-glycine [extracellular] -> H+ [cytoplasm] + L-glycine [cytoplasm]
   Genes: RHTO_00393 or RHTO_00398 or RHTO_01079 or RHTO_01344 or RHTO_01346 or RHTO_02350 or RHTO_03793 or RHTO_07341 or RHTO_07825 or RHTO_07915
   Note: Included by getModelFromHomology

450. glycine transport (r_1811)
   L-glycine [cytoplasm] -> L-glycine [mitochondrion]
   Note: Modeling reaction required for intercellular transport, gene unknown

451. r_1811_reverse
   L-glycine [mitochondrion] -> L-glycine [cytoplasm]

452. r_1173_reverse
   H+ [cytoplasm] + L-glycine [cytoplasm] -> H+ [extracellular] + L-glycine [extracellular]
   Genes: RHTO_00393 or RHTO_00398 or RHTO_01079 or RHTO_01344 or RHTO_01346 or RHTO_02350 or RHTO_03793 or RHTO_07341 or RHTO_07825 or RHTO_07915

453. guanine transport (r_1176)
   guanine [extracellular] + H+ [extracellular] -> guanine [cytoplasm] + H+ [cytoplasm]
   Genes: RHTO_07997
   Note: Identified from homology to Yarrowia lipolytica

454. guanine transport (r_1819)
   guanine [cytoplasm] -> guanine [mitochondrion]
   Note: Modeling reaction required for intercellular transport, gene unknown

455. r_1819_reverse
   guanine [mitochondrion] -> guanine [cytoplasm]

456. r_1176_reverse
   guanine [cytoplasm] + H+ [cytoplasm] -> guanine [extracellular] + H+ [extracellular]
   Genes: RHTO_07997

457. isopentenyl diphosphate transport (r_1182)
   isopentenyl diphosphate [cytoplasm] -> isopentenyl diphosphate [mitochondrion]
   Note: Modeling reaction required for intercellular transport, gene unknown

458. r_1182_reverse
   isopentenyl diphosphate [mitochondrion] -> isopentenyl diphosphate [cytoplasm]

459. L-arganine transport (r_1184)
   H+ [extracellular] + L-arginine [extracellular] -> H+ [cytoplasm] + L-arginine [cytoplasm]
   Genes: RHTO_00393 or RHTO_00398 or RHTO_01079 or RHTO_01344 or RHTO_01346 or RHTO_02350 or RHTO_03793 or RHTO_07341 or RHTO_07825 or RHTO_07913 or RHTO_07915
   Note: Included by getModelFromHomology

460. L-arganine transport (r_1185)
   H+ [vacuole] + L-arginine [cytoplasm] -> H+ [cytoplasm] + L-arginine [vacuole]
   Genes: RHTO_02539
   Note: Included by getModelFromHomology

461. Probable vacuolar amino acid transporter YPQ3 (PQ-loop repeat-containing protein 3) (Protein RTC2) (Restriction of telomere capping protein 2) (r_4161)
   L-arginine [vacuole] -> L-arginine [cytoplasm]
   Genes: RHTO_02539
   Note: Included by getModelFromHomology

462. arginine transport (r_1657)
   H+ [cytoplasm] + L-arginine [cytoplasm] -> H+ [mitochondrion] + L-arginine [mitochondrion]
   Note: Modeling reaction required for intercellular transport, gene unknown

463. r_1184_reverse
   H+ [cytoplasm] + L-arginine [cytoplasm] -> H+ [extracellular] + L-arginine [extracellular]
   Genes: RHTO_00393 or RHTO_00398 or RHTO_01079 or RHTO_01344 or RHTO_01346 or RHTO_02350 or RHTO_03793 or RHTO_07341 or RHTO_07825 or RHTO_07913 or RHTO_07915

464. r_4161_reverse
   L-arginine [cytoplasm] -> L-arginine [vacuole]
   Genes: RHTO_02539

465. L-asparagine transport (r_1186)
   H+ [extracellular] + L-asparagine [extracellular] -> H+ [cytoplasm] + L-asparagine [cytoplasm]
   Genes: RHTO_00393 or RHTO_00398 or RHTO_01079 or RHTO_01344 or RHTO_01346 or RHTO_02350 or RHTO_07341 or RHTO_07825 or RHTO_07915
   Note: Included by getModelFromHomology

466. L-asparagine transport (r_1187)
   H+ [vacuole] + L-asparagine [cytoplasm] -> H+ [cytoplasm] + L-asparagine [vacuole]
   Genes: RHTO_05155
   Note: Identified from homology to Yarrowia lipolytica

467. asparagine transport (r_1658)
   L-asparagine [cytoplasm] -> L-asparagine [mitochondrion]
   Note: Modeling reaction required for intercellular transport, gene unknown

468. r_1186_reverse
   H+ [cytoplasm] + L-asparagine [cytoplasm] -> H+ [extracellular] + L-asparagine [extracellular]
   Genes: RHTO_00393 or RHTO_00398 or RHTO_01079 or RHTO_01344 or RHTO_01346 or RHTO_02350 or RHTO_07341 or RHTO_07825 or RHTO_07915

469. L-cystine transport (r_1192)
   H+ [extracellular] + L-cysteine [extracellular] -> H+ [cytoplasm] + L-cysteine [cytoplasm]
   Genes: RHTO_00393 or RHTO_00398 or RHTO_01079 or RHTO_01344 or RHTO_01346 or RHTO_02350 or RHTO_07341 or RHTO_07825 or RHTO_07915
   Note: Included by getModelFromHomology

470. r_1192_reverse
   H+ [cytoplasm] + L-cysteine [cytoplasm] -> H+ [extracellular] + L-cysteine [extracellular]
   Genes: RHTO_00393 or RHTO_00398 or RHTO_01079 or RHTO_01344 or RHTO_01346 or RHTO_02350 or RHTO_07341 or RHTO_07825 or RHTO_07915

471. L-glutamine transport (r_1197)
   H+ [vacuole] + L-glutamine [cytoplasm] -> H+ [cytoplasm] + L-glutamine [vacuole]
   Genes: RHTO_05155
   Note: Identified from homology to Yarrowia lipolytica

472. L-glutamine transport (r_1199)
   H+ [extracellular] + L-glutamine [extracellular] -> H+ [cytoplasm] + L-glutamine [cytoplasm]
   Genes: RHTO_00393 or RHTO_00398 or RHTO_01079 or RHTO_01344 or RHTO_01346 or RHTO_02350 or RHTO_07341 or RHTO_07825 or RHTO_07915
   Note: Included by getModelFromHomology

473. L-glutamine transport (r_1892)
   L-glutamine [cytoplasm] -> L-glutamine [nucleus]
   Note: Modeling reaction required for intercellular transport, gene unknown

474. r_1892_reverse
   L-glutamine [nucleus] -> L-glutamine [cytoplasm]

475. r_1199_reverse
   H+ [cytoplasm] + L-glutamine [cytoplasm] -> H+ [extracellular] + L-glutamine [extracellular]
   Genes: RHTO_00393 or RHTO_00398 or RHTO_01079 or RHTO_01344 or RHTO_01346 or RHTO_02350 or RHTO_07341 or RHTO_07825 or RHTO_07915

476. L-histidine transport, vacuolar (r_1200)
   H+ [vacuole] + L-histidine [cytoplasm] -> H+ [cytoplasm] + L-histidine [vacuole]
   Genes: RHTO_02539 or RHTO_07727
   Note: Included by getModelFromHomology

477. Probable vacuolar amino acid transporter YPQ3 (PQ-loop repeat-containing protein 3) (Protein RTC2) (Restriction of telomere capping protein 2) (r_4162)
   L-histidine [vacuole] -> L-histidine [cytoplasm]
   Genes: RHTO_02539
   Note: Included by getModelFromHomology

478. L-histidine transport, mitochondrial (r_1837)
   L-histidine [cytoplasm] -> L-histidine [mitochondrion]
   Note: Modeling reaction required for intercellular transport, gene unknown

479. r_1201_reverse
   H+ [cytoplasm] + L-histidine [cytoplasm] -> H+ [extracellular] + L-histidine [extracellular]
   Genes: RHTO_00393 or RHTO_00398 or RHTO_01079 or RHTO_01344 or RHTO_01346 or RHTO_02350 or RHTO_07341 or RHTO_07825 or RHTO_07915

480. L-histidine transport (r_1201)
   H+ [extracellular] + L-histidine [extracellular] -> H+ [cytoplasm] + L-histidine [cytoplasm]
   Genes: RHTO_00393 or RHTO_00398 or RHTO_01079 or RHTO_01344 or RHTO_01346 or RHTO_02350 or RHTO_07341 or RHTO_07825 or RHTO_07915
   Note: Included by getModelFromHomology

481. r_4162_reverse
   L-histidine [cytoplasm] -> L-histidine [vacuole]
   Genes: RHTO_02539

482. L-leucine transport, vacuoluar (r_1209)
   H+ [vacuole] + L-leucine [cytoplasm] -> H+ [cytoplasm] + L-leucine [vacuole]
   Genes: RHTO_05155
   Note: Identified from homology to Yarrowia lipolytica

483. L-leucine transport (r_1211)
   H+ [extracellular] + L-leucine [extracellular] -> H+ [cytoplasm] + L-leucine [cytoplasm]
   Genes: RHTO_00393 or RHTO_00398 or RHTO_01079 or RHTO_01344 or RHTO_01346 or RHTO_02350 or RHTO_07341 or RHTO_07825 or RHTO_07915
   Note: Included by getModelFromHomology

484. r_1208_reverse
   L-leucine [cytoplasm] -> L-leucine [vacuole]
   Genes: RHTO_06993

485. r_1211_reverse
   H+ [cytoplasm] + L-leucine [cytoplasm] -> H+ [extracellular] + L-leucine [extracellular]
   Genes: RHTO_00393 or RHTO_00398 or RHTO_01079 or RHTO_01344 or RHTO_01346 or RHTO_02350 or RHTO_07341 or RHTO_07825 or RHTO_07915

486. L-phenylalanine transport (r_1215)
   H+ [extracellular] + L-phenylalanine [extracellular] -> H+ [cytoplasm] + L-phenylalanine [cytoplasm]
   Genes: RHTO_00393 or RHTO_00398 or RHTO_01079 or RHTO_01344 or RHTO_01346 or RHTO_02350 or RHTO_07341 or RHTO_07825 or RHTO_07915
   Note: Included by getModelFromHomology

487. phenylalanine transport (r_2004)
   L-phenylalanine [cytoplasm] -> L-phenylalanine [mitochondrion]
   Note: Modeling reaction required for intercellular transport, gene unknown

488. r_1215_reverse
   H+ [cytoplasm] + L-phenylalanine [cytoplasm] -> H+ [extracellular] + L-phenylalanine [extracellular]
   Genes: RHTO_00393 or RHTO_00398 or RHTO_01079 or RHTO_01344 or RHTO_01346 or RHTO_02350 or RHTO_07341 or RHTO_07825 or RHTO_07915

489. L-proline transport (r_1216)
   H+ [extracellular] + L-proline [extracellular] -> H+ [cytoplasm] + L-proline [cytoplasm]
   Genes: RHTO_00393 or RHTO_00398 or RHTO_01079 or RHTO_01344 or RHTO_01346 or RHTO_02350 or RHTO_03793 or RHTO_07341 or RHTO_07825 or RHTO_07915
   Note: Included by getModelFromHomology

490. L-proline transport (r_1905)
   L-proline [cytoplasm] -> L-proline [mitochondrion]
   Note: Modeling reaction required for intercellular transport, gene unknown

491. r_1905_reverse
   L-proline [mitochondrion] -> L-proline [cytoplasm]

492. r_1216_reverse
   H+ [cytoplasm] + L-proline [cytoplasm] -> H+ [extracellular] + L-proline [extracellular]
   Genes: RHTO_00393 or RHTO_00398 or RHTO_01079 or RHTO_01344 or RHTO_01346 or RHTO_02350 or RHTO_03793 or RHTO_07341 or RHTO_07825 or RHTO_07915

493. L-serine transport (r_1217)
   H+ [extracellular] + L-serine [extracellular] -> H+ [cytoplasm] + L-serine [cytoplasm]
   Genes: RHTO_00393 or RHTO_00398 or RHTO_01079 or RHTO_01344 or RHTO_01346 or RHTO_02350 or RHTO_06394 or RHTO_07341 or RHTO_07825 or RHTO_07915
   Note: Included by getModelFromHomology

494. L-serine transport (r_1907)
   L-serine [cytoplasm] -> L-serine [endoplasmic reticulum]
   Note: Modeling reaction required for intercellular transport, gene unknown

495. r_1907_reverse
   L-serine [endoplasmic reticulum] -> L-serine [cytoplasm]

496. serine transport (r_2045)
   L-serine [cytoplasm] -> L-serine [mitochondrion]
   Note: Modeling reaction required for intercellular transport, gene unknown

497. r_2045_reverse
   L-serine [mitochondrion] -> L-serine [cytoplasm]

498. L-serine transport, cytoplasm-ER membrane (r_3545)
   L-serine [cytoplasm] -> L-serine [endoplasmic reticulum membrane]
   Note: Modeling reaction required for intercellular transport, gene unknown

499. r_3545_reverse
   L-serine [endoplasmic reticulum membrane] -> L-serine [cytoplasm]

500. r_1217_reverse
   H+ [cytoplasm] + L-serine [cytoplasm] -> H+ [extracellular] + L-serine [extracellular]
   Genes: RHTO_00393 or RHTO_00398 or RHTO_01079 or RHTO_01344 or RHTO_01346 or RHTO_02350 or RHTO_06394 or RHTO_07341 or RHTO_07825 or RHTO_07915

501. L-threonine transport (r_1218)
   H+ [extracellular] + L-threonine [extracellular] -> H+ [cytoplasm] + L-threonine [cytoplasm]
   Genes: RHTO_00393 or RHTO_00398 or RHTO_01079 or RHTO_01344 or RHTO_01346 or RHTO_02350 or RHTO_07341 or RHTO_07825 or RHTO_07915
   Note: Included by getModelFromHomology

502. threonine transport (r_2072)
   L-threonine [cytoplasm] -> L-threonine [mitochondrion]
   Note: Modeling reaction required for intercellular transport, gene unknown

503. r_1218_reverse
   H+ [cytoplasm] + L-threonine [cytoplasm] -> H+ [extracellular] + L-threonine [extracellular]
   Genes: RHTO_00393 or RHTO_00398 or RHTO_01079 or RHTO_01344 or RHTO_01346 or RHTO_02350 or RHTO_07341 or RHTO_07825 or RHTO_07915

504. L-tryptophan transport (r_1219)
   H+ [extracellular] + L-tryptophan [extracellular] -> H+ [cytoplasm] + L-tryptophan [cytoplasm]
   Genes: RHTO_00393 or RHTO_00398 or RHTO_01079 or RHTO_01344 or RHTO_01346 or RHTO_02350 or RHTO_07341 or RHTO_07825 or RHTO_07915
   Note: Included by getModelFromHomology

505. tryptophan transport (r_2082)
   L-tryptophan [cytoplasm] -> L-tryptophan [mitochondrion]
   Note: Modeling reaction required for intercellular transport, gene unknown

506. r_1219_reverse
   H+ [cytoplasm] + L-tryptophan [cytoplasm] -> H+ [extracellular] + L-tryptophan [extracellular]
   Genes: RHTO_00393 or RHTO_00398 or RHTO_01079 or RHTO_01344 or RHTO_01346 or RHTO_02350 or RHTO_07341 or RHTO_07825 or RHTO_07915

507. L-tyrosine transport (r_1221)
   H+ [vacuole] + L-tyrosine [cytoplasm] -> H+ [cytoplasm] + L-tyrosine [vacuole]
   Genes: RHTO_05155
   Note: Identified from homology to Yarrowia lipolytica

508. L-tyrosine transport (r_1223)
   H+ [extracellular] + L-tyrosine [extracellular] -> H+ [cytoplasm] + L-tyrosine [cytoplasm]
   Genes: RHTO_00393 or RHTO_00398 or RHTO_01079 or RHTO_01344 or RHTO_01346 or RHTO_02350 or RHTO_07341 or RHTO_07825 or RHTO_07915
   Note: Included by getModelFromHomology

509. tyrosine transport (r_2086)
   L-tyrosine [cytoplasm] -> L-tyrosine [mitochondrion]
   Note: Modeling reaction required for intercellular transport, gene unknown

510. tyrosine transport (r_2087)
   L-tyrosine [cytoplasm] -> L-tyrosine [peroxisome]
   Note: Modeling reaction required for intercellular transport, gene unknown

511. r_2087_reverse
   L-tyrosine [peroxisome] -> L-tyrosine [cytoplasm]

512. r_1220_reverse
   L-tyrosine [cytoplasm] -> L-tyrosine [vacuole]
   Genes: RHTO_06993

513. r_1223_reverse
   H+ [cytoplasm] + L-tyrosine [cytoplasm] -> H+ [extracellular] + L-tyrosine [extracellular]
   Genes: RHTO_00393 or RHTO_00398 or RHTO_01079 or RHTO_01344 or RHTO_01346 or RHTO_02350 or RHTO_07341 or RHTO_07825 or RHTO_07915

514. L-valine transport (r_1224)
   H+ [extracellular] + L-valine [extracellular] -> H+ [cytoplasm] + L-valine [cytoplasm]
   Genes: RHTO_00393 or RHTO_00398 or RHTO_01079 or RHTO_01344 or RHTO_01346 or RHTO_02350 or RHTO_07341 or RHTO_07825 or RHTO_07915
   Note: Included by getModelFromHomology

515. valine transport (r_2093)
   L-valine [cytoplasm] -> L-valine [mitochondrion]
   Note: Modeling reaction required for intercellular transport, gene unknown

516. r_2093_reverse
   L-valine [mitochondrion] -> L-valine [cytoplasm]

517. r_1224_reverse
   H+ [cytoplasm] + L-valine [cytoplasm] -> H+ [extracellular] + L-valine [extracellular]
   Genes: RHTO_00393 or RHTO_00398 or RHTO_01079 or RHTO_01344 or RHTO_01346 or RHTO_02350 or RHTO_07341 or RHTO_07825 or RHTO_07915

518. lanosterol transport (r_1225)
   lanosterol [extracellular] -> lanosterol [cytoplasm]
   Genes: RHTO_00266 or RHTO_01810 or RHTO_02583 or RHTO_04782 or RHTO_07037
   Note: Identified from homology to Yarrowia lipolytica

519. lanosterol transport, cytoplasm-ER membrane (r_3551)
   lanosterol [cytoplasm] -> lanosterol [endoplasmic reticulum membrane]
   Note: Modeling reaction required for intercellular transport, gene unknown

520. lanosterol transport, ER membrane-lipid particle (r_3719)
   lanosterol [endoplasmic reticulum membrane] -> lanosterol [lipid particle]
   Note: Modeling reaction required for intercellular transport, gene unknown

521. r_3719_reverse
   lanosterol [lipid particle] -> lanosterol [endoplasmic reticulum membrane]

522. r_3551_reverse
   lanosterol [endoplasmic reticulum membrane] -> lanosterol [cytoplasm]

523. r_1225_reverse
   lanosterol [cytoplasm] -> lanosterol [extracellular]
   Genes: RHTO_00266 or RHTO_01810 or RHTO_02583 or RHTO_04782 or RHTO_07037

524. nicotinate transport (r_1235)
   nicotinate [extracellular] -> nicotinate [cytoplasm]
   Genes: RHTO_06262
   Note: Included by getModelFromHomology

525. r_1235_reverse
   nicotinate [cytoplasm] -> nicotinate [extracellular]
   Genes: RHTO_06262

526. octadecanoate (n-C18:0) transport (r_1236)
   stearate [cytoplasm] -> stearate [peroxisome]
   Note: Modeling reaction required for intercellular transport, gene unknown

527. r_1236_reverse
   stearate [peroxisome] -> stearate [cytoplasm]

528. stearate transport, cytoplasm-ER membrane (r_3512)
   stearate [cytoplasm] -> stearate [endoplasmic reticulum membrane]
   Note: Modeling reaction required for intercellular transport, gene unknown

529. r_3512_reverse
   stearate [endoplasmic reticulum membrane] -> stearate [cytoplasm]

530. octadecanoate (n-C18:0) transport, cytoplasm-lipid particle (r_3573)
   stearate [cytoplasm] -> stearate [lipid particle]
   Note: Modeling reaction required for intercellular transport, gene unknown

531. r_3573_reverse
   stearate [lipid particle] -> stearate [cytoplasm]

532. r_1981_reverse
   stearate [cytoplasm] -> stearate [extracellular]

533. octadecanoate (n-C18:0) transport (r_1981)
   stearate [extracellular] -> stearate [cytoplasm]
   Note: Modeling reaction required for intercellular transport, gene unknown

534. r_3610_reverse
   stearate [cytoplasm] -> stearate [cell envelope]

535. stearate transport, cell envelope-cytoplasm (r_3610)
   stearate [cell envelope] -> stearate [cytoplasm]
   Note: Modeling reaction required for intercellular transport, gene unknown

536. r_3679_reverse
   stearate [cytoplasm] -> stearate [mitochondrial membrane]

537. stearate transport, mitochondrial membrane-cytoplasm (r_3679)
   stearate [mitochondrial membrane] -> stearate [cytoplasm]
   Note: Modeling reaction required for intercellular transport, gene unknown

538. pantothenate transport (r_1241)
   (R)-pantothenate [extracellular] + H+ [extracellular] -> (R)-pantothenate [cytoplasm] + H+ [cytoplasm]
   Genes: RHTO_04753
   Note: Included by getModelFromHomology

539. r_1241_reverse
   (R)-pantothenate [cytoplasm] + H+ [cytoplasm] -> (R)-pantothenate [extracellular] + H+ [extracellular]
   Genes: RHTO_04753

540. pentaprenyl diphosphate transport (r_1242)
   pentaprenyl diphosphate [cytoplasm] -> pentaprenyl diphosphate [mitochondrion]
   Note: Modeling reaction required for intercellular transport, gene unknown

541. r_1242_reverse
   pentaprenyl diphosphate [mitochondrion] -> pentaprenyl diphosphate [cytoplasm]

542. potassium transport (r_1249)
   H+ [extracellular] + potassium [extracellular] -> H+ [cytoplasm] + potassium [cytoplasm]
   Genes: RHTO_03431 or RHTO_04767 or RHTO_04771
   Note: Included by getModelFromHomology

543. r_1249_reverse
   H+ [cytoplasm] + potassium [cytoplasm] -> H+ [extracellular] + potassium [extracellular]
   Genes: RHTO_03431 or RHTO_04767 or RHTO_04771

544. putrescine excretion (r_1250)
   putrescine [cytoplasm] -> putrescine [extracellular]
   Genes: RHTO_05974
   Note: Identified from homology, manual curation Closed in the default model.

545. putrescine transport (r_1251)
   H+ [cytoplasm] + putrescine [extracellular] -> H+ [extracellular] + putrescine [cytoplasm]
   Genes: RHTO_00516 or RHTO_02184 or RHTO_06157 or RHTO_07644
   Note: Included by getModelFromHomology

546. putrescine transport (r_1252)
   H+ [vacuole] + putrescine [cytoplasm] -> H+ [cytoplasm] + putrescine [vacuole]
   Genes: RHTO_00516 or RHTO_02184 or RHTO_06157 or RHTO_07644
   Note: Included by getModelFromHomology

547. r_1252_reverse
   H+ [cytoplasm] + putrescine [vacuole] -> H+ [vacuole] + putrescine [cytoplasm]
   Genes: RHTO_00516 or RHTO_02184 or RHTO_06157 or RHTO_07644

548. r_1251_reverse
   H+ [extracellular] + putrescine [cytoplasm] -> H+ [cytoplasm] + putrescine [extracellular]
   Genes: RHTO_00516 or RHTO_02184 or RHTO_06157 or RHTO_07644

549. pyridoxine symport (r_1253)
   H+ [extracellular] + pyridoxine [extracellular] -> H+ [cytoplasm] + pyridoxine [cytoplasm]
   Genes: RHTO_02411
   Note: Identified from homology, manual curation

550. r_1253_reverse
   H+ [cytoplasm] + pyridoxine [cytoplasm] -> H+ [extracellular] + pyridoxine [extracellular]
   Genes: RHTO_02411

551. spermidine transport (r_1260)
   H+ [cytoplasm] + spermidine [extracellular] -> H+ [extracellular] + spermidine [cytoplasm]
   Genes: RHTO_00113 or RHTO_00393 or RHTO_00398 or RHTO_00516 or RHTO_01079 or RHTO_01344 or RHTO_01346 or RHTO_02184 or RHTO_02350 or RHTO_03793 or RHTO_04954 or RHTO_06157 or RHTO_07341 or RHTO_07644 or RHTO_07825 or RHTO_07915
   Note: Included by getModelFromHomology

552. spermidine transport (r_1261)
   H+ [vacuole] + spermidine [cytoplasm] -> H+ [cytoplasm] + spermidine [vacuole]
   Genes: RHTO_00516 or RHTO_02184 or RHTO_06157 or RHTO_07644
   Note: Included by getModelFromHomology

553. r_1261_reverse
   H+ [cytoplasm] + spermidine [vacuole] -> H+ [vacuole] + spermidine [cytoplasm]
   Genes: RHTO_00516 or RHTO_02184 or RHTO_06157 or RHTO_07644

554. r_1260_reverse
   H+ [extracellular] + spermidine [cytoplasm] -> H+ [cytoplasm] + spermidine [extracellular]
   Genes: RHTO_00113 or RHTO_00393 or RHTO_00398 or RHTO_00516 or RHTO_01079 or RHTO_01344 or RHTO_01346 or RHTO_02184 or RHTO_02350 or RHTO_03793 or RHTO_04954 or RHTO_06157 or RHTO_07341 or RHTO_07644 or RHTO_07825 or RHTO_07915

555. spermine transport (r_1262)
   H+ [cytoplasm] + spermine [extracellular] -> H+ [extracellular] + spermine [cytoplasm]
   Genes: RHTO_00516 or RHTO_02184 or RHTO_06157 or RHTO_07644
   Note: Included by getModelFromHomology

556. spermine transport (r_1263)
   H+ [vacuole] + spermine [cytoplasm] -> H+ [cytoplasm] + spermine [vacuole]
   Genes: RHTO_00516 or RHTO_02184 or RHTO_06157 or RHTO_07644
   Note: Included by getModelFromHomology

557. r_1263_reverse
   H+ [cytoplasm] + spermine [vacuole] -> H+ [vacuole] + spermine [cytoplasm]
   Genes: RHTO_00516 or RHTO_02184 or RHTO_06157 or RHTO_07644

558. r_1262_reverse
   H+ [extracellular] + spermine [cytoplasm] -> H+ [cytoplasm] + spermine [extracellular]
   Genes: RHTO_00516 or RHTO_02184 or RHTO_06157 or RHTO_07644

559. succinate transport (r_1264)
   phosphate [mitochondrion] + succinate [cytoplasm] -> phosphate [cytoplasm] + succinate [mitochondrion]
   Genes: RHTO_06493
   Note: Included by getModelFromHomology

560. succinate-fumarate transport (r_1265)
   fumarate [mitochondrion] + succinate [cytoplasm] -> fumarate [cytoplasm] + succinate [mitochondrion]
   Genes: RHTO_05007
   Note: Included by getModelFromHomology

561. r_1796_reverse
   fumarate [cytoplasm] -> fumarate [extracellular]

562. formate transport (r_1796)
   fumarate [extracellular] -> fumarate [cytoplasm]
   Note: Modeling reaction required for intercellular transport, gene unknown

563. taurine transport (r_1268)
   taurine [cytoplasm] -> taurine [extracellular]
   Note: Modeling reaction required for intercellular transport, gene unknown

564. r_1268_reverse
   taurine [extracellular] -> taurine [cytoplasm]

565. urea transport (r_1273)
   2 H+ [extracellular] + urea [extracellular] -> 2 H+ [cytoplasm] + urea [cytoplasm]
   Genes: RHTO_00113 or RHTO_04954
   Note: Included by getModelFromHomology

566. r_1273_reverse
   2 H+ [cytoplasm] + urea [cytoplasm] -> 2 H+ [extracellular] + urea [extracellular]
   Genes: RHTO_00113 or RHTO_04954

567. zymosterol transport (r_1278)
   zymosterol [extracellular] -> zymosterol [cell envelope]
   Genes: RHTO_07037
   Note: Identified from homology, manual curation

568. zymosterol transport (r_2107)
   zymosterol [cell envelope] -> zymosterol [cytoplasm]
   Note: Modeling reaction required for intercellular transport, gene unknown

569. zymosterol transport, cytoplasm-ER membrane (r_3553)
   zymosterol [cytoplasm] -> zymosterol [endoplasmic reticulum membrane]
   Note: Modeling reaction required for intercellular transport, gene unknown

570. zymosterol transport, ER membrane-lipid particle (r_3720)
   zymosterol [endoplasmic reticulum membrane] -> zymosterol [lipid particle]
   Note: Modeling reaction required for intercellular transport, gene unknown

571. r_3720_reverse
   zymosterol [lipid particle] -> zymosterol [endoplasmic reticulum membrane]

572. r_3553_reverse
   zymosterol [endoplasmic reticulum membrane] -> zymosterol [cytoplasm]

573. r_2107_reverse
   zymosterol [cytoplasm] -> zymosterol [cell envelope]

574. r_1278_reverse
   zymosterol [cell envelope] -> zymosterol [extracellular]
   Genes: RHTO_07037

575. (1->3)-beta-D-glucan transport (r_1543)
   (1->3)-beta-D-glucan [cell envelope] -> (1->3)-beta-D-glucan [cytoplasm]
   Note: Modeling reaction required for intercellular transport, gene unknown

576. r_1543_reverse
   (1->3)-beta-D-glucan [cytoplasm] -> (1->3)-beta-D-glucan [cell envelope]

577. 1D-myo-inositol 1,3,4,5,6-pentakisphosphate diffusion (r_1560)
   myo-inositol 1,3,4,5,6-pentakisphosphate [cytoplasm] -> myo-inositol 1,3,4,5,6-pentakisphosphate [nucleus]
   Note: Modeling reaction required for intercellular transport, gene unknown

578. r_1560_reverse
   myo-inositol 1,3,4,5,6-pentakisphosphate [nucleus] -> myo-inositol 1,3,4,5,6-pentakisphosphate [cytoplasm]

579. 1D-myo-inositol 1-phosphate transport (r_1562)
   1D-myo-inositol 1-phosphate [endoplasmic reticulum] -> 1D-myo-inositol 1-phosphate [cytoplasm]
   Note: Modeling reaction required for intercellular transport, gene unknown

580. r_1562_reverse
   1D-myo-inositol 1-phosphate [cytoplasm] -> 1D-myo-inositol 1-phosphate [endoplasmic reticulum]

581. 2-dehydro-3-deoxy-D-arabino-heptonate7-phohsphate transport (r_1567)
   7-phospho-2-dehydro-3-deoxy-D-arabino-heptonic acid [cytoplasm] -> 7-phospho-2-dehydro-3-deoxy-D-arabino-heptonic acid [mitochondrion]
   Note: Modeling reaction required for intercellular transport, gene unknown

582. r_1567_reverse
   7-phospho-2-dehydro-3-deoxy-D-arabino-heptonic acid [mitochondrion] -> 7-phospho-2-dehydro-3-deoxy-D-arabino-heptonic acid [cytoplasm]

583. 2-dehydropantoate transport (r_1568)
   2-dehydropantoate [cytoplasm] -> 2-dehydropantoate [mitochondrion]
   Note: Modeling reaction required for intercellular transport, gene unknown

584. r_1568_reverse
   2-dehydropantoate [mitochondrion] -> 2-dehydropantoate [cytoplasm]

585. 2-isopropylmalate transport (r_1573)
   2-isopropylmalate [cytoplasm] -> 2-isopropylmalate [extracellular]
   Note: Modeling reaction required for intercellular transport, gene unknown

586. r_1573_reverse
   2-isopropylmalate [extracellular] -> 2-isopropylmalate [cytoplasm]

587. 2-isopropylmalate transport (r_1574)
   2-isopropylmalate [cytoplasm] -> 2-isopropylmalate [mitochondrion]
   Note: Modeling reaction required for intercellular transport, gene unknown

588. r_1574_reverse
   2-isopropylmalate [mitochondrion] -> 2-isopropylmalate [cytoplasm]

589. 2-methyl-1-butanol transport (r_1575)
   2-methylbutanol [cytoplasm] -> 2-methylbutanol [extracellular]
   Note: Modeling reaction required for intercellular transport, gene unknown

590. r_1575_reverse
   2-methylbutanol [extracellular] -> 2-methylbutanol [cytoplasm]

591. 2-methyl-1-butanol transport (r_1576)
   2-methylbutanol [cytoplasm] -> 2-methylbutanol [mitochondrion]
   Note: Modeling reaction required for intercellular transport, gene unknown

592. r_1576_reverse
   2-methylbutanol [mitochondrion] -> 2-methylbutanol [cytoplasm]

593. 2-methylbutanal transport (r_1578)
   2-methylbutanal [cytoplasm] -> 2-methylbutanal [extracellular]
   Note: Modeling reaction required for intercellular transport, gene unknown

594. r_1578_reverse
   2-methylbutanal [extracellular] -> 2-methylbutanal [cytoplasm]

595. 2-methylbutanal transport (r_1579)
   2-methylbutanal [cytoplasm] -> 2-methylbutanal [mitochondrion]
   Note: Modeling reaction required for intercellular transport, gene unknown

596. r_1579_reverse
   2-methylbutanal [mitochondrion] -> 2-methylbutanal [cytoplasm]

597. 2-methylpropanal transport (r_1582)
   isobutyraldehyde [cytoplasm] -> isobutyraldehyde [extracellular]
   Note: Modeling reaction required for intercellular transport, gene unknown

598. r_1582_reverse
   isobutyraldehyde [extracellular] -> isobutyraldehyde [cytoplasm]

599. 2-methylpropanal transport (r_1583)
   isobutyraldehyde [cytoplasm] -> isobutyraldehyde [mitochondrion]
   Note: Modeling reaction required for intercellular transport, gene unknown

600. r_1583_reverse
   isobutyraldehyde [mitochondrion] -> isobutyraldehyde [cytoplasm]

601. 2-oxobutanoate transporter (r_1585)
   2-oxobutanoate [cytoplasm] -> 2-oxobutanoate [mitochondrion]
   Note: Modeling reaction required for intercellular transport, gene unknown

602. r_1585_reverse
   2-oxobutanoate [mitochondrion] -> 2-oxobutanoate [cytoplasm]

603. 2-phenylethanol transport (r_1590)
   2-phenylethanol [extracellular] -> 2-phenylethanol [cytoplasm]
   Note: Modeling reaction required for intercellular transport, gene unknown

604. r_1590_reverse
   2-phenylethanol [cytoplasm] -> 2-phenylethanol [extracellular]

605. r_1591_reverse
   2-phenylethanol [cytoplasm] -> 2-phenylethanol [mitochondrion]

606. 2-phenylethanol transport (r_1591)
   2-phenylethanol [mitochondrion] -> 2-phenylethanol [cytoplasm]
   Note: Modeling reaction required for intercellular transport, gene unknown

607. 3-carboxy-4-methyl-2-oxopentanoate transport (r_1595)
   (2S)-2-isopropyl-3-oxosuccinate [cytoplasm] -> (2S)-2-isopropyl-3-oxosuccinate [mitochondrion]
   Note: Modeling reaction required for intercellular transport, gene unknown

608. r_1595_reverse
   (2S)-2-isopropyl-3-oxosuccinate [mitochondrion] -> (2S)-2-isopropyl-3-oxosuccinate [cytoplasm]

609. 3-methyl-2-oxopentanoate transport (r_1596)
   (S)-3-methyl-2-oxopentanoate [cytoplasm] -> (S)-3-methyl-2-oxopentanoate [mitochondrion]
   Note: Modeling reaction required for intercellular transport, gene unknown

610. r_1596_reverse
   (S)-3-methyl-2-oxopentanoate [mitochondrion] -> (S)-3-methyl-2-oxopentanoate [cytoplasm]

611. r_1597_reverse
   (S)-3-methyl-2-oxopentanoate [cytoplasm] -> (S)-3-methyl-2-oxopentanoate [extracellular]

612. 3-methyl-oxopentanoate trasport (r_1597)
   (S)-3-methyl-2-oxopentanoate [extracellular] -> (S)-3-methyl-2-oxopentanoate [cytoplasm]
   Note: Modeling reaction required for intercellular transport, gene unknown

613. 3-methylbutanal transport (r_1599)
   3-methylbutanal [cytoplasm] -> 3-methylbutanal [extracellular]
   Note: Modeling reaction required for intercellular transport, gene unknown

614. r_1599_reverse
   3-methylbutanal [extracellular] -> 3-methylbutanal [cytoplasm]

615. 3-methylbutanal transport (r_1600)
   3-methylbutanal [cytoplasm] -> 3-methylbutanal [mitochondrion]
   Note: Modeling reaction required for intercellular transport, gene unknown

616. r_1600_reverse
   3-methylbutanal [mitochondrion] -> 3-methylbutanal [cytoplasm]

617. 3-octaprenyl-4-hydroxybenzoate transport (r_1601)
   3-hexaprenyl-4-hydroxybenzoic acid [cytoplasm] -> 3-hexaprenyl-4-hydroxybenzoic acid [mitochondrion]
   Note: Modeling reaction required for intercellular transport, gene unknown

618. r_1601_reverse
   3-hexaprenyl-4-hydroxybenzoic acid [mitochondrion] -> 3-hexaprenyl-4-hydroxybenzoic acid [cytoplasm]

619. 4-aminobenzoate transport (r_1605)
   4-aminobenzoate [cytoplasm] -> 4-aminobenzoate [extracellular]
   Note: Modeling reaction required for intercellular transport, gene unknown

620. r_1605_reverse
   4-aminobenzoate [extracellular] -> 4-aminobenzoate [cytoplasm]

621. 4-aminobenzoate transport (r_1606)
   4-aminobenzoate [cytoplasm] -> 4-aminobenzoate [mitochondrion]
   Note: Modeling reaction required for intercellular transport, gene unknown

622. r_1606_reverse
   4-aminobenzoate [mitochondrion] -> 4-aminobenzoate [cytoplasm]

623. 4-hydroxy-2-oxoglutarate transport (r_1609)
   4-hydroxy-2-oxoglutarate [cytoplasm] -> 4-hydroxy-2-oxoglutarate [mitochondrion]
   Note: Modeling reaction required for intercellular transport, gene unknown

624. r_1609_reverse
   4-hydroxy-2-oxoglutarate [mitochondrion] -> 4-hydroxy-2-oxoglutarate [cytoplasm]

625. 4-hydroxy-2-oxoglutarate transport (r_1610)
   4-hydroxy-2-oxoglutarate [cytoplasm] -> 4-hydroxy-2-oxoglutarate [peroxisome]
   Note: Modeling reaction required for intercellular transport, gene unknown

626. r_1610_reverse
   4-hydroxy-2-oxoglutarate [peroxisome] -> 4-hydroxy-2-oxoglutarate [cytoplasm]

627. 4-hydroxybenzoate transport (r_1611)
   4-hydroxybenzoate [cytoplasm] -> 4-hydroxybenzoate [mitochondrion]
   Note: Modeling reaction required for intercellular transport, gene unknown

628. r_1611_reverse
   4-hydroxybenzoate [mitochondrion] -> 4-hydroxybenzoate [cytoplasm]

629. 7,8-diaminononanoate transport (r_1628)
   7,8-diaminononanoate [extracellular] -> 7,8-diaminononanoate [cytoplasm]
   Note: Modeling reaction required for intercellular transport, gene unknown

630. r_1628_reverse
   7,8-diaminononanoate [cytoplasm] -> 7,8-diaminononanoate [extracellular]

631. acetaldehyde transport (r_1632)
   acetaldehyde [mitochondrion] -> acetaldehyde [cytoplasm]
   Note: Modeling reaction required for intercellular transport, gene unknown

632. r_1632_reverse
   acetaldehyde [cytoplasm] -> acetaldehyde [mitochondrion]

633. r_1633_reverse
   acetaldehyde [cytoplasm] -> acetaldehyde [extracellular]

634. acetaldehyde transport (r_1633)
   acetaldehyde [extracellular] -> acetaldehyde [cytoplasm]
   Note: Modeling reaction required for intercellular transport, gene unknown

635. acetyl-CoA transport (r_1637)
   acetyl-CoA [cytoplasm] -> acetyl-CoA [nucleus]
   Note: Modeling reaction required for intercellular transport, gene unknown

636. r_1637_reverse
   acetyl-CoA [nucleus] -> acetyl-CoA [cytoplasm]

637. adenosine 3',5'-bisphosphate transport (r_1642)
   adenosine 3',5'-bismonophosphate [cytoplasm] -> adenosine 3',5'-bismonophosphate [mitochondrion]
   Note: Modeling reaction required for intercellular transport, gene unknown

638. r_1642_reverse
   adenosine 3',5'-bismonophosphate [mitochondrion] -> adenosine 3',5'-bismonophosphate [cytoplasm]

639. r_1998_reverse
   adenosine 3',5'-bismonophosphate [cytoplasm] -> adenosine 3',5'-bismonophosphate [extracellular]

640. PAP uniport (r_1998)
   adenosine 3',5'-bismonophosphate [extracellular] -> adenosine 3',5'-bismonophosphate [cytoplasm]
   Note: Modeling reaction required for intercellular transport, gene unknown